A KEGG organism pathway
Organism: Acetobacter pasteurianus IFO 3283-32 (Prokaryotes > Bacteria > Alphaproteobacteria > Acetobacter)
Genes are placed on KEGG's reference pathway by orthology. The organism may not use every step.

## Reaction sequence 1
1) Uracil <=> 5,6-Dihydrouracil. 5,6-Dihydrouracil + NAD+ <=> Uracil + NADH + H+ (R00977, EC 1.3.1.1). Catalysed by dihydropyrimidine dehydrogenase (NAD+) subunit PreT: APA32_21620; dihydropyrimidine dehydrogenase (NAD+) subunit PreA: APA32_21610.
2) 5,6-Dihydrouracil <=> 3-Ureidopropionate. 5,6-Dihydrouracil + H2O <=> 3-Ureidopropionate (R02269, EC 3.5.2.2). Catalysed by dihydropyrimidinase: APA32_21680.
3) 3-Ureidopropionate => beta-Alanine. 3-Ureidopropionate + H2O <=> beta-Alanine + CO2 + Ammonia (R00905, EC 3.5.1.6). Catalysed by beta-ureidopropionase / N-carbamoyl-L-amino-acid hydrolase: APA32_21600.
4) New starting compound: Thymine <=> (R)-5,6-Dihydrothymine. (R)-5,6-Dihydrothymine + NAD+ <=> Thymine + NADH + H+ (R11026, EC 1.3.1.1). Catalysed by dihydropyrimidine dehydrogenase (NAD+) subunit PreT: APA32_21620; dihydropyrimidine dehydrogenase (NAD+) subunit PreA: APA32_21610.
5) (R)-5,6-Dihydrothymine <=> (R)-3-Ureidoisobutyrate. (R)-5,6-Dihydrothymine + H2O <=> (R)-3-Ureidoisobutyrate (R03055, EC 3.5.2.2). Catalysed by dihydropyrimidinase: APA32_21680.
6) (R)-3-Ureidoisobutyrate => (R)-3-Amino-2-methylpropanoate. (R)-3-Ureidoisobutyrate + H2O <=> (R)-3-Amino-2-methylpropanoate + CO2 + Ammonia (R04666, EC 3.5.1.6). Catalysed by beta-ureidopropionase / N-carbamoyl-L-amino-acid hydrolase: APA32_21600.

## Reaction sequence 2
1) UDP => dUDP. dUDP + Thioredoxin disulfide + H2O <=> Thioredoxin + UDP (R02018, EC 1.17.4.1). Catalysed by ribonucleoside-diphosphate reductase alpha chain: APA32_10600, APA32_02280; ribonucleoside-diphosphate reductase beta chain: APA32_10610.
2) dUDP <=> dUTP. ATP + dUDP <=> ADP + dUTP (R02331, EC 2.7.4.6). Catalysed by nucleoside-diphosphate kinase: APA32_19610.
3) dUTP => dUMP. dUTP + H2O <=> dUMP + Diphosphate (R02100, EC 3.6.1.23). Catalysed by dUTP diphosphatase: APA32_12370.
4) dUMP => dTMP. 5,10-Methylenetetrahydrofolate + dUMP + NADPH + H+ <=> Tetrahydrofolate + dTMP + NADP+ (R06613, EC 2.1.1.148). Catalysed by thymidylate synthase (FAD): APA32_24920.
5) dTMP => dTDP. ATP + dTMP <=> ADP + dTDP (R02094, EC 2.7.4.9). Catalysed by dTMP kinase: APA32_11450.
6) dTDP <=> dTTP. ATP + dTDP <=> ADP + dTTP (R02093, EC 2.7.4.6). Catalysed by nucleoside-diphosphate kinase: APA32_19610.

## Reaction sequence 3
1) UMP <=> UDP. ATP + UMP <=> ADP + UDP (R00158, EC 2.7.4.22). Catalysed by uridylate kinase: APA32_06500.
2) UDP <=> UTP. ATP + UDP <=> ADP + UTP (R00156, EC 2.7.4.6). Catalysed by nucleoside-diphosphate kinase: APA32_19610.
3) UTP => CTP. ATP + UTP + Ammonia <=> ADP + Orthophosphate + CTP (R00571, EC 6.3.4.2). Catalysed by CTP synthase: APA32_12270. Alternatively: ATP + UTP + L-Glutamine + H2O <=> ADP + Orthophosphate + CTP + L-Glutamate (R00573, EC 6.3.4.2). Catalysed by CTP synthase: APA32_12270.
4) CTP <=> CDP. ATP + CDP <=> ADP + CTP (R00570, EC 2.7.4.6). Catalysed by nucleoside-diphosphate kinase: APA32_19610.

## Reaction sequence 4
1) ADP => dADP. dADP + Thioredoxin disulfide + H2O <=> Thioredoxin + ADP (R02017, EC 1.17.4.1). Catalysed by ribonucleoside-diphosphate reductase alpha chain: APA32_10600, APA32_02280; ribonucleoside-diphosphate reductase beta chain: APA32_10610.
2) dADP => dATP. ATP + dADP <=> ADP + dATP (R01137, EC 2.7.4.6). Catalysed by nucleoside-diphosphate kinase: APA32_19610.
3) New starting compound: GDP => dGDP. dGDP + Thioredoxin disulfide + H2O <=> GDP + Thioredoxin (R02019, EC 1.17.4.1). Catalysed by ribonucleoside-diphosphate reductase alpha chain: APA32_10600, APA32_02280; ribonucleoside-diphosphate reductase beta chain: APA32_10610.
4) dGDP => dGTP. ATP + dGDP <=> ADP + dGTP (R01857, EC 2.7.4.6). Catalysed by nucleoside-diphosphate kinase: APA32_19610.
5) New starting compound: CDP => dCDP. dCDP + Thioredoxin disulfide + H2O <=> Thioredoxin + CDP (R02024, EC 1.17.4.1). Catalysed by ribonucleoside-diphosphate reductase alpha chain: APA32_10600, APA32_02280; ribonucleoside-diphosphate reductase beta chain: APA32_10610.
6) dCDP <=> dCTP. ATP + dCDP <=> ADP + dCTP (R02326, EC 2.7.4.6). Catalysed by nucleoside-diphosphate kinase: APA32_19610.
7) New starting compound: UDP => dUDP. Reaction R02018 (APA32_10600, APA32_02280, APA32_10610), as in step 1 of reaction sequence 2.
8) dUDP <=> dUTP. Reaction R02331 (APA32_19610), as in step 2 of reaction sequence 2.

## Reaction sequence 5
1) L-Glutamine => Carbamoyl phosphate. 2 ATP + L-Glutamine + HCO3- + H2O <=> 2 ADP + Orthophosphate + L-Glutamate + Carbamoyl phosphate (R00575, EC 6.3.5.5). Catalysed by carbamoyl-phosphate synthase large subunit: APA32_09870; carbamoyl-phosphate synthase small subunit: APA32_09880.
2) Carbamoyl phosphate => N-Carbamoyl-L-aspartate. Carbamoyl phosphate + L-Aspartate <=> Orthophosphate + N-Carbamoyl-L-aspartate (R01397, EC 2.1.3.2). Catalysed by aspartate carbamoyltransferase catalytic subunit: APA32_07610.
3) N-Carbamoyl-L-aspartate <=> (S)-Dihydroorotate. (S)-Dihydroorotate + H2O <=> N-Carbamoyl-L-aspartate (R01993, EC 3.5.2.3). Catalysed by dihydroorotase: APA32_01040, APA32_07600.
4) (S)-Dihydroorotate <=> Orotate. (S)-Dihydroorotate + Fumarate <=> Orotate + Succinate (R01867, EC 1.3.98.1). Catalysed by dihydroorotate dehydrogenase (fumarate): APA32_14720. Alternatively: (S)-Dihydroorotate + Quinone <=> Orotate + Hydroquinone (R01868, EC 1.3.5.2). Catalysed by dihydroorotate dehydrogenase: APA32_02520.
5) Orotate + 5-Phospho-alpha-D-ribose 1-diphosphate <=> Orotidine 5'-phosphate. Orotidine 5'-phosphate + Diphosphate <=> Orotate + 5-Phospho-alpha-D-ribose 1-diphosphate (R01870, EC 2.4.2.10). Catalysed by orotate phosphoribosyltransferase: APA32_10650.
6) Orotidine 5'-phosphate => UMP. Orotidine 5'-phosphate <=> UMP + CO2 (R00965, EC 4.1.1.23). Catalysed by orotidine-5'-phosphate decarboxylase: APA32_21740.

## Further reactions
  Uracil => (Z)-3-Ureidoacrylate peracid. Uracil + Reduced FMN + Oxygen <=> (Z)-3-Ureidoacrylate peracid + FMN (R09936, EC 1.14.99.46). Catalysed by flavin reductase: ycdH (APA32_22600), APA32_14130.
  3-Oxopropanoate => 3-Hydroxypropanoate. 3-Hydroxypropanoate + NADP+ <=> 3-Oxopropanoate + NADPH + H+ (R09289, EC 1.1.1.-). Catalysed by 3-hydroxypropanoate dehydrogenase: APA32_00160; 3-hydroxy acid dehydrogenase / malonic semialdehyde reductase: APA32_05540.
  Uracil => UMP. UMP + Diphosphate <=> Uracil + 5-Phospho-alpha-D-ribose 1-diphosphate (R00966, EC 2.4.2.9). Catalysed by uracil phosphoribosyltransferase: APA32_17660.
  dUMP => dUDP. ATP + dUMP <=> ADP + dUDP (R02098, EC 2.7.4.9). Catalysed by dTMP kinase: APA32_11450.
  dTTP => dTMP. dTTP + H2O <=> dTMP + Diphosphate (R11323, EC 3.6.1.9, 3.6.1.-). Catalysed by nucleoside triphosphate diphosphatase: mazG (APA32_03320); nucleoside triphosphate pyrophosphatase: maf (APA32_19910), maf (APA32_26800).
  UTP => UMP. UTP + H2O <=> UMP + Diphosphate (R00662, EC 3.6.1.9, 3.6.1.-). Catalysed by nucleoside triphosphate diphosphatase: mazG; nucleoside triphosphate pyrophosphatase: maf.
  CTP => CMP. CTP + H2O <=> CMP + Diphosphate (R00515, EC 3.6.1.9, 3.6.1.-). Catalysed by nucleoside triphosphate diphosphatase: mazG; nucleoside triphosphate pyrophosphatase: maf.
  CMP <=> CDP. ATP + CMP <=> ADP + CDP (R00512, EC 2.7.4.25). Catalysed by CMP/dCMP kinase: APA32_00590.
  dCMP <=> dCDP. ATP + dCMP <=> ADP + dCDP (R01665, EC 2.7.4.25). Catalysed by CMP/dCMP kinase: APA32_00590.
  2'-Deoxy-5-hydroxymethylcytidine-5'-diphosphate => 2'-Deoxy-5-hydroxymethylcytidine-5'-triphosphate. 2'-Deoxy-5-hydroxymethylcytidine-5'-diphosphate + ATP <=> 2'-Deoxy-5-hydroxymethylcytidine-5'-triphosphate + ADP (R00139, EC 2.7.4.6). Catalysed by nucleoside-diphosphate kinase: APA32_19610.
  dCTP => dUTP. dCTP + H2O <=> dUTP + Ammonia (R02325, EC 3.5.4.13). Catalysed by dCTP deaminase: APA32_03890.
  2',3'-Cyclic UMP => 3'-UMP. 2',3'-Cyclic UMP + H2O <=> 3'-UMP (R03538, EC 3.1.4.16). Catalysed by 2',3'-cyclic-nucleotide 2'-phosphodiesterase: APA32_02550.
  2',3'-Cyclic CMP => 3'-CMP. 2',3'-Cyclic CMP + H2O <=> 3'-CMP (R03929, EC 3.1.4.16). Catalysed by 2',3'-cyclic-nucleotide 2'-phosphodiesterase: APA32_02550.

Name of this pathway: Pyrimidine metabolism - Acetobacter pasteurianus IFO 3283-32
KEGG pathway apz00240
Class: Metabolism > Nucleotide metabolism

## Modules complete in this genome
  Pyrimidine degradation, uracil => beta-alanine, thymine => 3-aminoisobutanoate (M00046)
  Pyrimidine ribonucleotide biosynthesis, UMP => UDP/UTP,CDP/CTP (M00052)
  Deoxyribonucleotide biosynthesis, ADP/GDP/CDP/UDP => dATP/dGTP/dCTP/dUTP (M00053)
  Pyrimidine deoxyribonucleotide biosynthesis, UDP => dTTP (M00938)
